Gut microbiome atlas model msp_0517: Pyrimidine metabolism
Organism: Bacteroidales bacterium H10 (metagenomic species pangenome msp_0517)
45 reactions.
The model file names no subsystems; reactions are grouped by the subsystem or pathway that their identifiers have in BiGG, VMH, KEGG or MetaCyc, so a group may be only a fragment of its pathway.

1. rxn00107, EC 2.7.4.6
   ATP + 2'-Deoxy-5-hydroxymethylcytidine-5'-diphosphate ⇌ ADP + 2'-Deoxy-5-hydroxymethylcytidine-5'-triphosphate  (cytosol)

2. ATP:nucleoside-diphosphate phosphatransferase (rxn00117), EC 2.7.4.6
   ATP + UDP ⇌ ADP + UTP  (cytosol)

3. UTP:cytidine 5'-phosphotransferase (rxn00368), EC 2.7.1.48
   UTP + Cytidine → UDP + CMP  (cytosol)

4. UTP:ammonia ligase(ADP-forming) (rxn00410), EC 6.3.4.2
   ATP + NH3 + UTP ⇌ ADP + Phosphate + CTP + 2 H+  (cytosol)

5. ATP:nucleoside-diphosphate phosphatransferase (rxn00409), EC 2.7.4.6
   ATP + CDP ⇌ ADP + CTP  (cytosol)

6. UTP:ammonia ligase(ADP-forming) (rxn00412), EC 6.3.4.2
   H2O + ATP + L-Glutamine + UTP → ADP + Phosphate + L-Glutamate + CTP + 2 H+  (cytosol)

7. UTP:uridine 5'-phosphotransferase (rxn00712), EC 2.7.1.48
   UTP + Uridine → UDP + UMP  (cytosol)

8. ATP:nucleoside-phosphate phosphotransferase (rxn00119), EC 2.7.4.4, 2.7.4.14, 2.7.4.22, 2.7.4.-
   ATP + UMP ⇌ ADP + UDP  (cytosol)

9. Uridine 5'-monophosphate phosphohydrolase (rxn00708), EC 3.1.3.5, 3.1.3.5
   H2O + UMP → Phosphate + H+ + Uridine  (cytosol)

10. ATP:uridine 5'-phosphotransferase (rxn00709), EC 2.7.1.48
   ATP + Uridine → ADP + UMP  (cytosol)

11. Orotidine-5'-phosphate carboxy-lyase (rxn00710), EC 4.1.1.23
   H+ + Orotidylic acid ⇌ CO2 + UMP  (cytosol)

12. GTP:uridine 5'-phosphotransferase (rxn00713), EC 2.7.1.48
   GTP + Uridine → GDP + UMP  (cytosol)

13. ITP:uridine 5'-phosphotransferase (rxn00715), EC 2.7.1.48
   ITP + Uridine → IDP + UMP  (cytosol)

14. Uridine:orthophosphate ribosyltransferase (rxn01366), EC 2.4.2.2, 2.4.2.3
   Phosphate + H+ + Uridine ⇌ Uracil + Ribose 1-phosphate  (cytosol)

15. UMP:pyrophosphate phosphoribosyltransferase (rxn00711), EC 2.4.2.9
   Uracil + PRPP → PPi + UMP  (cytosol)

16. deoxyuridine:orthophosphate 2-deoxy-D-ribosyltransferase (rxn01799), EC 2.4.2.1, 2.4.2.4, 2.4.2.23, 2.4.2.2
   Phosphate + H+ + Deoxyuridine ⇌ Uracil + deoxyribose-1-phosphate  (cytosol)

17. dGTP:uridine 5'-phosphotransferase (rxn01370), EC 2.7.1.48
   dGTP + Uridine → UMP + dGDP  (cytosol)

18. dUTP:uridine 5'-phosphotransferase (rxn01679), EC 2.7.1.48
   Uridine + dUTP → UMP + dUDP  (cytosol)

19. ATP:nucleoside-diphosphate phosphatransferase (rxn01678), EC 2.7.4.6
   ATP + dUDP ⇌ ADP + dUTP  (cytosol)

20. dUTP nucleotidohydrolase (rxn01519), EC 3.6.1.19, 3.6.1.23
   H2O + dUTP → PPi + dUMP  (cytosol)

21. 5'-nucleotidase (dUMP) (rxn01521), EC 3.1.3.5, 3.1.3.5
   H2O + dUMP → Phosphate + H+ + Deoxyuridine  (cytosol)

22. ATP:deoxyuridine 5'-phosphotransferase (rxn01518), EC 2.7.1.21
   ATP + Deoxyuridine → ADP + dUMP  (cytosol)

23. dUTP:cytidine 5'-phosphotransferase (rxn01706), EC 2.7.1.48
   dUTP + Cytidine → CMP + dUDP  (cytosol)

24. Ribonucleotide reductase: UTP (rxn05236), EC 1.17.4.2
   UTP + trdrd → H2O + dUTP + trdox  (cytosol)

25. Cytidine-5'-monophosphate phosphoribo(deoxyribo)hydrolase (rxn00362), EC 3.2.2.10
   H2O + CMP ⇌ ribose-5-phosphate + Cytosine  (cytosol)

26. Cytidine-5'-monophosphate phosphohydrolase (rxn00363), EC 3.1.3.5, 3.1.3.5
   H2O + CMP → Phosphate + H+ + Cytidine  (cytosol)

27. ATP:cytidine 5'-phosphotransferase (rxn00365), EC 2.7.1.48
   ATP + Cytidine → ADP + CMP  (cytosol)

28. GTP:cytidine 5'-phosphotransferase (rxn00369), EC 2.7.1.48
   GTP + Cytidine → GDP + CMP  (cytosol)

29. ITP:cytidine 5'-phosphotransferase (rxn00707), EC 2.7.1.48
   ITP + Cytidine → CMP + IDP  (cytosol)

30. Cytidine aminohydrolase (rxn01368), EC 3.5.4.5
   H2O + H+ + Cytidine → NH3 + Uridine  (cytosol)

31. dGTP:cytidine 5'-phosphotransferase (rxn01510), EC 2.7.1.48
   dGTP + Cytidine → CMP + dGDP  (cytosol)

32. ATP:CMP phosphotransferase (rxn00364), EC 2.7.4.14
   ATP + CMP ⇌ ADP + CDP  (cytosol)

33. Carbon-dioxide:L-glutamine amido-ligase (ADP-forming, (rxn00414), EC 6.3.5.5
   H2O + 2 ATP + L-Glutamine + H2CO3 → 2 ADP + Phosphate + L-Glutamate + H+ + Carbamoylphosphate  (cytosol)

34. Carbamoyl-phosphate:L-aspartate carbamoyltransferase (rxn01018), EC 2.1.3.2
   L-Aspartate + Carbamoylphosphate → Phosphate + 2 H+ + N-Carbamoyl-L-aspartate  (cytosol)

35. (S)-Dihydroorotate amidohydrolase (rxn01465), EC 3.5.2.3
   H2O + S-Dihydroorotate ⇌ H+ + N-Carbamoyl-L-aspartate  (cytosol)

36. (S)-Dihydroorotate:(acceptor) oxidoreductase (rxn01361), EC 1.3.1.14, 1.3.99.11, 1.3.3.2
   NADH + H+ + Orotate → NAD + S-Dihydroorotate  (cytosol)

37. Orotidine-5'-phosphate:pyrophosphate phosphoribosyltransferase (rxn01362), EC 2.4.2.10
   PRPP + Orotate → PPi + Orotidylic acid  (cytosol)

38. ATP:dTMP phosphotransferase (rxn01513), EC 2.7.4.12, 2.7.4.9
   ATP + dTMP ⇌ ADP + dTDP  (cytosol)

39. Deoxycytidine aminohydrolase (rxn01800), EC 3.5.4.14, 3.5.4.5
   H2O + H+ + Deoxycytidine → NH3 + Deoxyuridine  (cytosol)

40. 2',3'-Cyclic UMP 3'-nucleotidohydrolase (rxn02522), EC 3.1.4.16
   H2O + 2',3'-Cyclic UMP → 3'-UMP  (cytosol)

41. Uridine 3'-monophosphate phosphohydrolase (rxn01367), EC 3.1.3.6
   H2O + 3'-UMP → Phosphate + H+ + Uridine  (cytosol)

42. 2',3'-Cyclic CMP 3'-nucleotidohydrolase (rxn02762), EC 3.1.4.16
   H2O + 2',3'-Cyclic CMP → 3'-CMP  (cytosol)

43. Cytidine 3'-phosphate phosphohydrolase (rxn01704), EC 3.1.3.6
   H2O + 3'-CMP → Phosphate + H+ + Cytidine  (cytosol)

44. TRDR (rxn05289), EC 1.6.4.5, 1.8.1.9
   NADP + trdrd → NADPH + H+ + trdox  (cytosol)

45. 2'-Deoxyuridine 5'-diphosphate:oxidized-thioredoxin (rxn06075), EC 1.17.4.1
   UDP + trdrd → H2O + dUDP + trdox  (cytosol)